P1_B8 (Mvgnu/glyclact): Cell Envelope Biosynthesis
Organism: an organism or community that the file does not name
45 reactions and 37 genes.
The model file names no subsystems; reactions are grouped by the subsystem or pathway that their identifiers have in BiGG, VMH, KEGG or MetaCyc, so a group may be only a fragment of its pathway.

1. 3-hydroxyacyl-[acyl-carrier-protein] dehydratase (n-C8:0), EC 2.3.1.-, 2.3.1.85, 2.3.1.86, 4.2.1.58, 4.2.1.59, 4.2.1.61
   (R)-3-Hydroxyoctanoyl-[acyl-carrier protein] -> H2O + Trans-Oct-2-enoyl-[acyl-carrier protein]  (cytosol)

2. Enoyl-[acyl-carrier-protein] reductase (NADH) (n-C8:0), EC 2.3.1.-
   H+ + Nicotinamide adenine dinucleotide - reduced + Trans-Oct-2-enoyl-[acyl-carrier protein] -> Nicotinamide adenine dinucleotide + Octanoyl-ACP (n-C8:0ACP)  (cytosol)
   Genes: MOOJMJEB_02846

3. Fatty-acyl-ACP hydrolase, EC 3.1.2.21
   H2O + Octanoyl-ACP (n-C8:0ACP) -> Acyl carrier protein + H+ + Octanoate (n-C8:0)  (cytosol)
   Genes: MOOJMJEB_02290

4. Acyl-[acyl-carrier-protein] synthetase  (n-C14:1), EC 6.2.1.20
   Acyl carrier protein + ATP + Tetradecenoate (n-C14:1) -> AMP + Diphosphate + Cis-tetradec-7-enoyl-[acyl-carrier protein] (n-C14:1)  (cytosol)
   Genes: MOOJMJEB_02558 or MOOJMJEB_05821

5. Acyl-[acyl-carrier-protein] synthetase  (n-C16:1)
   Acyl carrier protein + ATP + Hexadecenoate (n-C16:1) -> AMP + Cis-hexadec-9-enoyl-[acyl-carrier protein] (n-C16:1) + Diphosphate  (cytosol)
   Genes: MOOJMJEB_02558 or MOOJMJEB_05821

6. Acyl-[acyl-carrier-protein] synthetase  (n-C12:0), EC 6.2.1.
   Acyl carrier protein + ATP + Dodecanoate (n-C12:0) -> AMP + Dodecanoyl-ACP (n-C12:0ACP) + Diphosphate  (cytosol)
   Genes: MOOJMJEB_02558 or MOOJMJEB_05821

7. Acyl-[acyl-carrier-protein] synthetase  (n-C8:0), EC 6.2.1.
   Acyl carrier protein + ATP + Octanoate (n-C8:0) -> AMP + Octanoyl-ACP (n-C8:0ACP) + Diphosphate  (cytosol)
   Genes: MOOJMJEB_02558 or MOOJMJEB_05821

8. Enoyl-[acyl-carrier-protein] reductase (NADPH) (n-C8:0), EC 2.3.1.86
   H+ + Nicotinamide adenine dinucleotide phosphate - reduced + Trans-Oct-2-enoyl-[acyl-carrier protein] -> Nicotinamide adenine dinucleotide phosphate + Octanoyl-ACP (n-C8:0ACP)  (cytosol)
   Genes: MOOJMJEB_03428

9. D-alanine-D-alanine ligase (reversible), EC 6.3.2.4
   2 D-Alanine + ATP <-> ADP + D-Alanyl-D-alanine + H+ + Phosphate  (cytosol)
   Genes: MOOJMJEB_06025

10. UDP-N-acetylmuramoyl-L-alanyl-D-glutamyl-meso-2,6-diaminopimeloyl-D-alanyl-D-alanine synthetase, EC 6.3.2.10
   D-Alanyl-D-alanine + ATP + UDP-N-acetylmuramoyl-L-alanyl-D-gamma-glutamyl-meso-2,6-diaminopimelate -> ADP + H+ + Phosphate + UDP-N-acetylmuramoyl-L-alanyl-D-glutamyl-meso-2,6-diaminopimeloyl-D-alanyl-D-alanine  (cytosol)
   Genes: MOOJMJEB_06026

11. Phospho-N-acetylmuramoyl-pentapeptide-transferase (meso-2,6-diaminopimelate), EC 2.7.8.13
   Undecaprenyl phosphate + UDP-N-acetylmuramoyl-L-alanyl-D-glutamyl-meso-2,6-diaminopimeloyl-D-alanyl-D-alanine -> Undecaprenyl-diphospho-N-acetylmuramoyl-L-alanyl-D-glutamyl-meso-2,6-diaminopimeloyl-D-alanyl-D-alanine + UMP  (cytosol)
   Genes: MOOJMJEB_02495

12. UDP-N-acetylglucosamine-N-acetylmuramyl-(pentapeptide)pyrophosphoryl-undecaprenol N-acetylglucosamine transferase, EC 2.4.1.227
   UDP-N-acetyl-D-glucosamine + Undecaprenyl-diphospho-N-acetylmuramoyl-L-alanyl-D-glutamyl-meso-2,6-diaminopimeloyl-D-alanyl-D-alanine -> H+ + Undecaprenyl-diphospho-N-acetylmuramoyl-(N-acetylglucosamine)-L-ala-D-glu-meso-2,6-diaminopimeloyl-D-ala-D-ala + UDP  (cytosol)
   Genes: MOOJMJEB_00769 or MOOJMJEB_03736

13. Ethanolamine ammonia-lyase, EC 4.3.1.7
   Ethanolamine -> Acetaldehyde + Ammonium  (cytosol)
   Genes: MOOJMJEB_03107 or (MOOJMJEB_03107 and MOOJMJEB_03108)

14. Fatty-acid-CoA ligase (decanoate transport via vectoral Co-A coupling)
   ATP [cytosol] + Coenzyme A [cytosol] + Decanoate (n-C10:0) [periplasm] + H+ [periplasm] -> AMP [cytosol] + Decanoyl-CoA (n-C10:0CoA) [cytosol] + H+ [cytosol] + Diphosphate [cytosol]
   Genes: MOOJMJEB_04338 or MOOJMJEB_04775

15. Fatty-acid-CoA ligase (dodecanoate transport via vectoral Co-A coupling)
   ATP [cytosol] + Coenzyme A [cytosol] + Dodecanoate (n-C12:0) [periplasm] + H+ [periplasm] -> AMP [cytosol] + Dodecanoyl-CoA (n-C12:0CoA) [cytosol] + H+ [cytosol] + Diphosphate [cytosol]
   Genes: MOOJMJEB_04338 or MOOJMJEB_04775

16. Fatty-acid-CoA thioesterase (dodecanoate), EC 3.1.2.2
   Dodecanoyl-CoA (n-C12:0CoA) + H2O -> Coenzyme A + Dodecanoate (n-C12:0) + H+  (cytosol)

17. Fatty-acid-CoA ligase (tetradecanoate transport via vectoral Co-A coupling)
   ATP [cytosol] + Coenzyme A [cytosol] + H+ [periplasm] + Tetradecanoate (n-C14:0) [periplasm] -> AMP [cytosol] + H+ [cytosol] + Diphosphate [cytosol] + Tetradecanoyl-CoA (n-C14:0CoA) [cytosol]
   Genes: MOOJMJEB_04338 or MOOJMJEB_04775

18. Fatty-acid-CoA thioesterase (tetradecanoate), EC 3.1.2.2
   H2O + Tetradecanoyl-CoA (n-C14:0CoA) -> Coenzyme A + H+ + Tetradecanoate (n-C14:0)  (cytosol)
   Genes: MOOJMJEB_01671

19. Fatty-acid-CoA ligase (tetradecenoate transport via vectoral Co-A coupling)
   ATP [cytosol] + Coenzyme A [cytosol] + H+ [periplasm] + Tetradecenoate (n-C14:1) [periplasm] -> AMP [cytosol] + H+ [cytosol] + Diphosphate [cytosol] + Tetradecenoyl-CoA (n-C14:1CoA) [cytosol]
   Genes: MOOJMJEB_04338 or MOOJMJEB_04775

20. Fatty-acid-CoA thioesterase (tetradecenoate)
   H2O + Tetradecenoyl-CoA (n-C14:1CoA) -> Coenzyme A + H+ + Tetradecenoate (n-C14:1)  (cytosol)

21. Fatty-acid-CoA ligase (hexadecanoate transport via vectoral Co-A coupling)
   ATP [cytosol] + Coenzyme A [cytosol] + H+ [periplasm] + Hexadecanoate (n-C16:0) [periplasm] -> AMP [cytosol] + H+ [cytosol] + Palmitoyl-CoA (n-C16:0CoA) [cytosol] + Diphosphate [cytosol]
   Genes: MOOJMJEB_04338 or MOOJMJEB_04775

22. Fatty-acid-CoA thioesterase (hexadecanoate), EC 3.1.2.2, 3.1.2.22
   H2O + Palmitoyl-CoA (n-C16:0CoA) -> Coenzyme A + H+ + Hexadecanoate (n-C16:0)  (cytosol)
   Genes: MOOJMJEB_01671

23. Fatty-acid-CoA ligase (hexadecenoate transport via vectoral Co-A coupling)
   ATP [cytosol] + Coenzyme A [cytosol] + H+ [periplasm] + Hexadecenoate (n-C16:1) [periplasm] -> AMP [cytosol] + H+ [cytosol] + Hexadecenoyl-CoA (n-C16:1CoA) [cytosol] + Diphosphate [cytosol]
   Genes: MOOJMJEB_04338 or MOOJMJEB_04775

24. Fatty-acid-CoA thioesterase (hexadecenoate)
   H2O + Hexadecenoyl-CoA (n-C16:1CoA) -> Coenzyme A + H+ + Hexadecenoate (n-C16:1)  (cytosol)
   Genes: MOOJMJEB_01671

25. Fatty-acid-CoA ligase (octadecanoate transport via vectoral Co-A coupling)
   ATP [cytosol] + Coenzyme A [cytosol] + H+ [periplasm] + Octadecanoate (n-C18:0) [periplasm] -> AMP [cytosol] + H+ [cytosol] + Diphosphate [cytosol] + Stearoyl-CoA (n-C18:0CoA) [cytosol]
   Genes: MOOJMJEB_04338 or MOOJMJEB_04775

26. Fatty-acid-CoA ligase (octadecenoate transport via vectoral Co-A coupling)
   ATP [cytosol] + Coenzyme A [cytosol] + H+ [periplasm] + Octadecenoate (n-C18:1) [periplasm] -> AMP [cytosol] + H+ [cytosol] + Octadecenoyl-CoA (n-C18:1CoA) [cytosol] + Diphosphate [cytosol]
   Genes: MOOJMJEB_04338 or MOOJMJEB_04775

27. Fatty-acid-CoA thioesterase (octadecenoate)
   H2O + Octadecenoyl-CoA (n-C18:1CoA) -> Coenzyme A + H+ + Octadecenoate (n-C18:1)  (cytosol)

28. Fatty-acid-CoA ligase (hexanoate transport via vectoral Co-A coupling)
   ATP [cytosol] + Coenzyme A [cytosol] + H+ [periplasm] + Hexanoate (n-C6:0) [periplasm] -> AMP [cytosol] + H+ [cytosol] + Hexanoyl-CoA (n-C6:0CoA) [cytosol] + Diphosphate [cytosol]
   Genes: MOOJMJEB_04338 or MOOJMJEB_04775

29. Fatty-acid-CoA ligase (octanoate transport via vectoral Co-A coupling)
   ATP [cytosol] + Coenzyme A [cytosol] + H+ [periplasm] + Octanoate (n-C8:0) [periplasm] -> AMP [cytosol] + H+ [cytosol] + Octanoyl-CoA (n-C8:0CoA) [cytosol] + Diphosphate [cytosol]
   Genes: MOOJMJEB_04338 or MOOJMJEB_04775

30. Glucosamine-1-phosphate N-acetyltransferase, EC 2.3.1.157, 2.3.1.4
   Acetyl-CoA + D-Glucosamine 1-phosphate -> N-Acetyl-D-glucosamine 1-phosphate + Coenzyme A + H+  (cytosol)
   Genes: MOOJMJEB_05892

31. UDP-N-acetylglucosamine diphosphorylase, EC 2.7.7.23
   N-Acetyl-D-glucosamine 1-phosphate + H+ + UTP -> Diphosphate + UDP-N-acetyl-D-glucosamine  (cytosol)
   Genes: MOOJMJEB_05892

32. UDP-N-acetylglucosamine 1-carboxyvinyltransferase, EC 2.5.1.7
   Phosphoenolpyruvate + UDP-N-acetyl-D-glucosamine -> Phosphate + UDP-N-acetyl-3-O-(1-carboxyvinyl)-D-glucosamine  (cytosol)
   Genes: MOOJMJEB_04518 or MOOJMJEB_04548

33. UDP-N-acetylenolpyruvoylglucosamine reductase, EC 1.3.1.98
   H+ + Nicotinamide adenine dinucleotide phosphate - reduced + UDP-N-acetyl-3-O-(1-carboxyvinyl)-D-glucosamine -> Nicotinamide adenine dinucleotide phosphate + UDP-N-acetylmuramate  (cytosol)
   Genes: MOOJMJEB_02498 or MOOJMJEB_03907

34. UDP-N-acetylmuramoyl-L-alanine synthetase, EC 6.3.2.8
   L-Alanine + ATP + UDP-N-acetylmuramate -> ADP + H+ + Phosphate + UDP-N-acetylmuramoyl-L-alanine  (cytosol)
   Genes: MOOJMJEB_01939

35. UDP-N-acetylmuramoyl-L-alanyl-D-glutamate synthetase, EC 6.3.2.9
   ATP + D-Glutamate + UDP-N-acetylmuramoyl-L-alanine -> ADP + H+ + Phosphate + UDP-N-acetylmuramoyl-L-alanyl-D-glutamate  (cytosol)
   Genes: MOOJMJEB_02496

36. UDP-N-acetylmuramoyl-L-alanyl-D-glutamyl-meso-2,6-diaminopimelate synthetase, EC 6.3.2.13
   Meso-2,6-Diaminoheptanedioate + ATP + UDP-N-acetylmuramoyl-L-alanyl-D-glutamate -> ADP + H+ + Phosphate + UDP-N-acetylmuramoyl-L-alanyl-D-gamma-glutamyl-meso-2,6-diaminopimelate  (cytosol)
   Genes: MOOJMJEB_00249 or MOOJMJEB_02494

37. UTP-glucose-1-phosphate uridylyltransferase (irreversible), EC 2.7.7.64, 2.7.7.9
   D-Glucose 1-phosphate + H+ + UTP -> Diphosphate + UDPglucose  (cytosol)
   Genes: MOOJMJEB_00964 or MOOJMJEB_01362 or MOOJMJEB_04563

38. GDP-mannose mannosyl hydrolase
   GDP-D-mannose + H2O -> GDP + H+ + D-Mannose  (cytosol)

39. Glutamine-fructose-6-phosphate transaminase, EC 2.6.1.16
   D-Fructose 6-phosphate + L-Glutamine -> D-Glucosamine 6-phosphate + L-Glutamate  (cytosol)
   Genes: MOOJMJEB_00223 or MOOJMJEB_06273

40. Phosphoglucosamine mutase, EC 5.4.2.10
   D-Glucosamine 1-phosphate <-> D-Glucosamine 6-phosphate  (cytosol)
   Genes: MOOJMJEB_06271

41. Glutamate racemase, EC 5.1.1.3
   D-Glutamate <-> L-Glutamate  (cytosol)
   Genes: MOOJMJEB_02061 or MOOJMJEB_03156

42. Myo-inositol 1-phosphatase, EC 3.1.3.25
   H2O + 1D-myo-Inositol 1-phosphate -> Myo-Inositol + Phosphate  (cytosol)
   Genes: MOOJMJEB_01110

43. Undecaprenyl-diphosphatase
   H2O + Undecaprenyl diphosphate -> H+ + Phosphate + Undecaprenyl phosphate  (cytosol)
   Genes: MOOJMJEB_03641 or MOOJMJEB_04668 or MOOJMJEB_05296 or MOOJMJEB_06065

44. Undecaprenyl-diphosphatase (periplasm)
   H2O + Undecaprenyl diphosphate -> H+ + Phosphate + Undecaprenyl phosphate  (extracellular space)
   Genes: MOOJMJEB_03641

Boundary reactions, extracellular space, leaves the system: Undecaprenyl phosphate.

Genes: MOOJMJEB_02558, MOOJMJEB_05821, MOOJMJEB_06025, MOOJMJEB_02846, MOOJMJEB_03428, MOOJMJEB_03107, MOOJMJEB_03108, MOOJMJEB_02290, MOOJMJEB_01671, MOOJMJEB_04338, MOOJMJEB_04775, MOOJMJEB_05892, MOOJMJEB_00964, MOOJMJEB_01362, MOOJMJEB_04563, MOOJMJEB_00223, MOOJMJEB_06273, MOOJMJEB_02061, MOOJMJEB_03156, MOOJMJEB_01110, MOOJMJEB_02495, MOOJMJEB_06271, MOOJMJEB_00249, MOOJMJEB_02494, MOOJMJEB_04518, MOOJMJEB_04548, MOOJMJEB_00769, MOOJMJEB_03736, MOOJMJEB_02496, MOOJMJEB_01939, MOOJMJEB_02498, MOOJMJEB_03907, MOOJMJEB_03641, MOOJMJEB_04668, MOOJMJEB_05296, MOOJMJEB_06065, MOOJMJEB_06026